Cardiolipin Biosynthesis CL(14:0/i-20:0/a-21:0/i-24:0) (SMP0204243)

Organism: Homo sapiens
Category: Metabolite Pathway / Metabolic

Description:
Cardiolipin (CL) is an important component of the inner mitochondrial membrane where it constitutes about 20% of the total lipid composition. It is essential for the optimal function of numerous enzymes that are involved in mitochondrial energy metabolism (Wikipedia). Cardiolipin biosynthesis occurs mainly in the mitochondria, but there also exists an alternative synthesis route for CDP-diacylglycerol that takes place in the endoplasmic reticulum. This second route may supplement this pathway. All membrane-localized enzymes are coloured dark green in the image. First, dihydroxyacetone phosphate (or glycerone phosphate) from glycolysis is used by the cytosolic enzyme glycerol-3-phosphate dehydrogenase [NAD(+)] to synthesize sn-glycerol 3-phosphate. Second, the mitochondrial outer membrane enzyme glycerol-3-phosphate acyltransferase esterifies an acyl-group to the sn-1 position of sn-glycerol 3-phosphate to form 1-acyl-sn-glycerol 3-phosphate (lysophosphatidic acid or LPA). Third, the enzyme 1-acyl-sn-glycerol-3-phosphate acyltransferase converts LPA into phosphatidic acid (PA or 1,2-diacyl-sn-glycerol 3-phosphate) by esterifying an acyl-group to the sn-2 position of the glycerol backbone. PA is then transferred to the inner mitochondrial membrane to continue cardiolipin synthesis. Fourth, magnesium-dependent phosphatidate cytidylyltransferase catalyzes the conversion of PA into CDP-diacylglycerol. Fifth, CDP-diacylglycerol--glycerol-3-phosphate 3-phosphatidyltransferase synthesizes phosphatidylglycerophosphate (PGP). Sixth, phosphatidylglycerophosphatase and protein-tyrosine phosphatase dephosphorylates PGP to form phosphatidylglycerol (PG). Last, cardiolipin synthase catalyzes the synthesis of cardiolipin by transferring a phosphatidyl group from a second CDP-diacylglycerol to PG. It requires a divalent metal cation cofactor.

Reactions among these elements:
1. Dihydroxyacetone phosphate + NADH => Glycerol 3-phosphate + NAD; catalysed by Glycerol-3-phosphate dehydrogenase [NAD(+)], cytoplasmic (GPD1)
2. Tetradecanoyl-CoA  + Glycerol 3-phosphate => Coenzyme A + LysoPA(14:0/0:0); catalysed by Glycerol-3-phosphate acyltransferase (GPAM), glycerol-3-phosphate acyltransferase

Proteins:
Glycerol-3-phosphate dehydrogenase [NAD(+)], cytoplasmic (GPD1, P21695); 1-Acyl-sn-glycerol-3-phosphate acyltransferase epsilon (AGPAT5, Q9NUQ2); Phosphatidate cytidylyltransferase 2 (CDS2, O95674); CDP-diacylglycerol--glycerol-3-phosphate 3-phosphatidyltransferase, mitochondrial (PGS1, Q32NB8); Phosphatidylglycerophosphatase and protein-tyrosine phosphatase 1 (PTPMT1, Q8WUK0); Cardiolipin synthase (CRLS1, Q9UJA2); Glycerol-3-phosphate acyltransferase

Genes in the diagram:
GPAM

Metabolites:
CDP-DG(a-21:0/i-24:0); Coenzyme A; Cytidine monophosphate; Cytidine triphosphate; Dihydroxyacetone phosphate; Glycerol 3-phosphate; Hydrogen Ion; Isoeicosanoyl-CoA; LysoPA(14:0/0:0); NAD; NADH; PG(16:0/16:0); Phosphate; Pyrophosphate; Tetradecanoyl-CoA ; Water

References:
PMID 16678169, PMID 21173190, PMID 22409430, PMID 18238778, PMID 16460752, PMID 24549054, PMID 7772607, PMID 14702039, PMID 17974005